One subsystem of KBase model GCF_000024865.1, a genome-scale metabolic model of Streptosporangium roseum DSM 43021: 7 reactions and 37 genes.
The model file names no subsystems; reactions are grouped by the subsystem or pathway that their identifiers have in BiGG, VMH, KEGG or MetaCyc, so a group may be only a fragment of its pathway.

1. (S)-3-Hydroxybutanoyl-CoA:NAD+ oxidoreductase, EC 1.1.1.211, 1.1.1.35
   NAD + (S)-3-Hydroxybutyryl-CoA <-> NADH + H+ + Acetoacetyl-CoA  (cytosol)
   Genes: SROS_RS08125 and SROS_RS24360 and SROS_RS32500

2. Acetyl-CoA:acetyl-CoA C-acetyltransferase, EC 2.3.1.9
   2 Acetyl-CoA <-> CoA + Acetoacetyl-CoA  (cytosol)
   Genes: SROS_RS07370 or (SROS_RS32495 and SROS_RS26280 and SROS_RS07430 and SROS_RS08165 and SROS_RS09930 and SROS_RS17580 and SROS_RS41400 and SROS_RS05025) or (SROS_RS26280 and SROS_RS38225 and SROS_RS08165 and SROS_RS09930 and SROS_RS17580 and SROS_RS40000 and SROS_RS41400 and SROS_RS07130 and SROS_RS05025)

3. acyl-CoA dehydrogenase (octanoyl-CoA)
   NADH + H+ + (2E)-Octenoyl-CoA -> NAD + Octanoyl-CoA  (cytosol)
   Genes: SROS_RS28190 and SROS_RS07050 and SROS_RS39550 and SROS_RS19395 and SROS_RS30605 and SROS_RS05030 and SROS_RS04850 and SROS_RS10170 and SROS_RS06455 and SROS_RS32420 and SROS_RS37525

4. acyl-CoA dehydrogenase (tetradecanoyl-CoA)
   NADH + H+ + (2E)-Tetradecenoyl-CoA -> NAD + Myristoyl-CoA  (cytosol)
   Genes: SROS_RS28190 and SROS_RS07050 and SROS_RS39550 and SROS_RS19395 and SROS_RS30605 and SROS_RS05030 and SROS_RS04850 and SROS_RS10170 and SROS_RS06455 and SROS_RS32420 and SROS_RS37525

5. (S)-3-Hydroxybutanoyl-CoA 3-epimerase, EC 5.1.2.3
   (S)-3-Hydroxybutyryl-CoA <-> (R)-3-Hydroxybutanoyl-CoA  (cytosol)
   Genes: SROS_RS32500

6. (S)-3-Hydroxybutanoyl-CoA hydro-lyase, EC 4.2.1.-, 4.2.1.17, 4.2.1.55
   (S)-3-Hydroxybutyryl-CoA <-> H2O + Crotonyl-CoA  (cytosol)
   Genes: SROS_RS19385 and SROS_RS40330 and SROS_RS40660 and SROS_RS04770 and SROS_RS39175 and SROS_RS28780 and SROS_RS11315 and SROS_RS01365 and SROS_RS11520 and SROS_RS07110 and SROS_RS32500

7. Butanoyl-CoA:oxygen 2-oxidoreductase, EC 1.3.3.6, 1.3.8.1, 1.3.99.-
   Crotonyl-CoA + FADH2 -> FAD + H+ + Butyryl-CoA  (cytosol)
   Genes: SROS_RS30950

Subsystem: Fatty Acid Degradation